AGORA2 Enterococcus faecium 1231501: Nucleotide interconversion
Organism: Enterococcus faecium 1231501
65 reactions and 53 genes.

reaction | equation | compartment | EC | gene rule | PMID
Adenylate Kinase | AMP + ATP <-> 2 ADP | cytosol | 2.7.4.3 | 565658.4.1943_17.peg | -
Adentylate Kinase (GTP) | AMP + GTP <-> ADP + GDP | cytosol | 2.7.4.10, 2.7.4.4 | 565658.4.1943_17.peg | -
Adenylate Cyclase | ATP -> 3,5-cyclic AMP(1-) + Diphosphate | cytosol | 4.6.1.1 | (E6A31_RS11670 [WP_002289849.1] or EFRG_RS14070) or (EFRG_RS14070 or E6A31_RS11670 [WP_002289849.1]) | -
Adenosine Kinase | Adenosine + ATP -> ADP + AMP + H+ | cytosol | 2.7.1.20, 2.7.1.74 | EFRG_RS09610 or WP_002291970.1 | -
ADPribose Diphosphatase | ADPribose + H2O -> AMP + 2 H+ + alpha-D-Ribose 5-phosphate | cytosol | 3.6.1.13 | E6A31_RS02315 [WP_002325125.1] or EFRG_RS06280 | -
3, 5-Bisphosphate Nucleotidase | H2O + adenosine 3,5-bismonophosphate(4-) -> AMP + phosphate | cytosol | 3.1.3.7, 3.1.3.97 | - | -
ATPcytidine 5-Phosphotransferase | ATP + Cytidine -> ADP + CMP + H+ | cytosol | 2.7.1.213, 2.7.1.48 | EFRG_RS15905 or udk [WP_002289751.1] | -
cytidine kinase (GTP) | Cytidine + GTP -> CMP + GDP + H+ | cytosol | 2.7.1.213, 2.7.1.48 | EFRG_RS15905 or udk [WP_002289751.1] | -
Cytidylate Kinase (CMP) | ATP + CMP <-> ADP + CDP | cytosol | 2.7.4.14, 2.7.4.25 | cmk [WP_002294405.1] or EFRG_RS11660 | -
adenylate kinase (CTP) | AMP + CTP <-> ADP + CDP | cytosol | - | 565658.4.1943_17.peg | -
Nucleoside-Diphosphate Kinase (ATP:CDP) | ATP + CDP <-> ADP + CTP | cytosol | 2.7.4.6 | EFRG_RS06680 or WP_002293327.1 | -
ribonucleoside-triphosphate reductase (CTP) | CTP + Reduced thioredoxin -> dCTP + H2O + Oxidized thioredoxin | cytosol | 1.17.4.2 | EFRG_RS12640 | -
adenylate kinase (dCTP) | AMP + dCTP <-> ADP + dCDP | cytosol | - | 565658.4.1943_17.peg | -
Cytidylate Kinase (dCMP) | ATP + dCMP <-> ADP + dCDP | cytosol | 2.7.4.13, 2.7.4.14, 2.7.4.25 | EFRG_RS11660 or cmk [WP_002294405.1] | -
Nucleoside-Diphosphate Kinase (ATP:dCDP) | ATP + dCDP <-> ADP + dCTP | cytosol | 2.7.4.6 | EFRG_RS06680 or WP_002293327.1 | -
Ribonucleoside-Diphosphate Reductase (CDP) | CDP + Reduced thioredoxin -> dCDP + H2O + Oxidized thioredoxin | cytosol | 1.17.4.1 | EFRG_RS06770 and EFRG_RS14250 and EFRG_RS14255 | -
Deoxyadenosine Deaminase | 2-deoxyadenosine + H2O + H+ -> Deoxyinosine + Ammonium | cytosol | 3.5.4.4 | E6A31_RS07725 [WP_002300943.1] | -
Deoxyadenosine Kinase | ATP + 2-deoxyadenosine -> ADP + dAMP(2-) + H+ | cytosol | 2.7.1.145, 2.7.1.74, 2.7.1.76 | (EFRG_RS18670 or EFRG_RS06640 or EFRG_RS16160) and (EFRG_RS06640 or EFRG_RS16160 or WP_002317095.1 or WP_002293604.1 or EFRG_RS18670 or E6A31_RS01965 [WP_002321450.1]) | -
ATP:AMP Phosphotransferase Ec:2.7.4.11 | ATP + dAMP(2-) <-> ADP + dADP | cytosol | 2.7.4.11 | E6A31_RS00440 [WP_002288690.1] or EFRG_RS15485 | -
adenylate kinase (dATP) | AMP + dATP <-> ADP + dADP | cytosol | - | 565658.4.1943_17.peg | -
guanylate kinase (GMPdATP) | dATP + GMP <-> dADP + GDP | cytosol | 2.7.4.8 | WP_002287358.1 or EFRG_RS17305 or WP_025476750.1 or EFRG_RS10180 | -
Nucleoside-Diphosphate Kinase (ATP:dADP) | ATP + dADP <-> ADP + dATP | cytosol | 2.7.4.6 | EFRG_RS06680 or WP_002293327.1 | -
Deoxyuridine Kinase (ATP:Deoxyuridine) | ATP + Deoxyuridine -> ADP + dUMP + H+ | cytosol | 2.7.1.145, 2.7.1.21 | E6A31_RS10500 [WP_002289675.1] or EFRG_RS14670 | -
Thymidylate Synthase | dUMP + 5,10-Methylenetetrahydrofolate -> 7,8-Dihydrofolate + dTMP | cytosol | 2.1.1.45 | 565658.4.1000_20.peg | -
DTMP Kinase | ATP + dTMP -> ADP + dTDP | cytosol | 2.7.4.12, 2.7.4.13, 2.7.4.9 | EFRG_RS12600 or tmk [WP_002294039.1] | -
adenylate kinase (dTTP) | AMP + dTTP <-> ADP + dTDP | cytosol | - | 565658.4.1943_17.peg | -
Nucleoside-Diphosphate Kinase (ATP:dTDP) | ATP + dTDP <-> ADP + dTTP | cytosol | 2.7.4.6 | EFRG_RS06680 or WP_002293327.1 | -
ATP:dUMP Phosphotransferase | ATP + dUMP <-> ADP + dUDP | cytosol | 3.2.1.18 | (WP_025476750.1 or EFRG_RS10180 or WP_002287358.1 or EFRG_RS17305) or tmk [WP_002294039.1] | -
adenylate kinase (dUTP) | AMP + dUTP <-> ADP + dUDP | cytosol | - | 565658.4.1943_17.peg | -
Nucleoside-Diphosphate Kinase (ATP:dUDP) | ATP + dUDP <-> ADP + dUTP | cytosol | 2.7.4.6 | EFRG_RS06680 or WP_002293327.1 | -
Deoxyuridine Phosphorylase | Deoxyuridine + phosphate <-> 2-Deoxy-D-ribose 1-phosphate + uracil | cytosol | 2.4.2.1, 2.4.2.2, 2.4.2.3, 2.4.2.4 | (EFRG_RS15340 or EFRG_RS15335) or (WP_002298573.1 or EFRG_RS15295) or (deoD [WP_002289197.1] or WP_002307312.1) | -
Guanosine ribohydrolase | Guanosine + H2O -> Guanine + D-ribose | cytosol | 3.2.2.1 | EFRG_RS12035 or WP_002296444.1 | -
Inosine hydrolase | H2O + Inosine -> Hypoxanthine + D-ribose | cytosol | 3.2.2.8 | (EFRG_RS12035 or WP_002296444.1) or WP_002291972.1 | -
Nucleoside-Diphosphate Kinase (ATP:GDP) | ATP + GDP <-> ADP + GTP | cytosol | 2.7.4.6 | EFRG_RS06680 or WP_002293327.1 | -
Nucleoside-Diphosphate Kinase (ATP:DIDP) | ATP + dIDP <-> ADP + dITP(4-) | cytosol | 2.7.4.6 | WP_002293327.1 | -
Nucleoside-Diphosphate Kinase (ATP:UDP) | ATP + UDP <-> ADP + UTP | cytosol | 2.7.4.6 | 565658.4.1232_16.peg | -
CTP Synthase (NH3) | ATP + Ammonium + UTP -> ADP + CTP + 2 H+ + phosphate | cytosol | 6.3.4.2 | EFRG_RS12485 | -
UTPcytidine 5-phosphotransferase | Cytidine + UTP -> CMP + H+ + UDP | cytosol | 2.7.1.48 | EFRG_RS15905 or udk [WP_002289751.1] | -
ribonucleoside-triphosphate reductase (UTP) | Reduced thioredoxin + UTP -> dUTP + H2O + Oxidized thioredoxin | cytosol | 1.17.4.2 | EFRG_RS12640 | -
Uridine triphosphate:AMP phosphotransferase | AMP + UTP <-> ADP + UDP | cytosol | 2.7.4.10 | 565658.4.1943_17.peg | -
ATP:nucleoside-phosphate phosphotransferase | ATP + Nucleoside phosphate <-> ADP + Nucleoside diphosphate | cytosol | - | EFRG_RS10180 or WP_025476750.1 or EFRG_RS17305 or WP_002287358.1 | -
Purine-Nucleoside Phosphorylase (Adenosine) | Adenosine + phosphate <-> Adenine + alpha-D-Ribose 1-phosphate | cytosol | 2.4.2.1 | (EFRG_RS15340 or EFRG_RS15335) or (WP_002307312.1 or deoD [WP_002289197.1]) | -
adenine deaminase | Adenine + H2O + H+ -> Hypoxanthine + Ammonium | cytosol | 3.5.4.2 | ade [WP_002286185.1] or EFRG_RS13880 | -
Purine-Nucleoside Phosphorylase (Xanthosine) | phosphate + xanthosine <-> alpha-D-Ribose 1-phosphate + Xanthine | cytosol | 2.4.2.-, 2.4.2.1 | (EFRG_RS15335 or EFRG_RS15340) or (WP_002307312.1 or deoD [WP_002289197.1]) | -
Ribonucleoside-Diphosphate Reductase (ADP) | ADP + Reduced thioredoxin -> dADP + H2O + Oxidized thioredoxin | cytosol | 1.17.4.1 | EFRG_RS14250 and EFRG_RS06770 and EFRG_RS14255 | -
Ribonucleoside-Diphosphate Reductase (GDP) | GDP + Reduced thioredoxin -> dGDP + H2O + Oxidized thioredoxin | cytosol | 1.17.4.1 | EFRG_RS06770 and EFRG_RS14250 and EFRG_RS14255 | -
adenylate kinase (dGTP) | AMP + dGTP <-> ADP + dGDP | cytosol | - | 565658.4.1943_17.peg | -
Deoxyguanylate Kinase (dGMP:ATP) | ATP + dGMP <-> ADP + dGDP | cytosol | 2.7.4.12, 2.7.4.13, 2.7.4.8 | (EFRG_RS17305 or WP_002287358.1 or EFRG_RS10180 or WP_025476750.1) or (WP_002287358.1 or EFRG_RS17305 or WP_025476750.1 or EFRG_RS10180) | -
Nucleoside-Diphosphate Kinase (ATP:dGDP) | ATP + dGDP <-> ADP + dGTP | cytosol | 2.7.4.6 | EFRG_RS06680 or WP_002293327.1 | -
Nucleoside triphosphate tripolyhydrolase | dGTP + H2O -> Deoxyguanosine + triphosphate(5-) | cytosol | 3.1.5.1 | EFRG_RS07350 | -
ATP:Deoxyguanosine 5-Phosphotransferase | ATP + Deoxyguanosine -> ADP + dGMP + H+ | cytosol | 2.7.1.113 | ((E6A31_RS01965 [WP_002321450.1] or EFRG_RS18670 or WP_002293604.1 or EFRG_RS06640 or EFRG_RS16160 or WP_002317095.1) and (EFRG_RS18670 or EFRG_RS16160 or EFRG_RS06640)) or (EFRG_RS06640 or EFRG_RS16160 or EFRG_RS18670) | -
adenylate kinase (Inorganic triphosphate) | AMP + triphosphate(5-) <-> ADP + Diphosphate | cytosol | 2.7.4.3 | E6A31_RS00440 [WP_002288690.1] or EFRG_RS15485 | -
Ribonucleoside-Diphosphate Reductase (UDP) | Reduced thioredoxin + UDP -> dUDP + H2O + Oxidized thioredoxin | cytosol | 1.17.4.1 | EFRG_RS14250 and EFRG_RS06770 and EFRG_RS14255 | -
ribonucleoside-triphosphate reductase (ATP) | ATP + Reduced thioredoxin -> dATP + H2O + Oxidized thioredoxin | cytosol | 1.17.4.2 | EFRG_RS12640 | -
ribonucleoside-triphosphate reductase (GTP) | GTP + Reduced thioredoxin -> dGTP + H2O + Oxidized thioredoxin | cytosol | 1.17.4.2 | EFRG_RS12640 | -
Thymidine Kinase (ATP:Thymidine) | ATP + Thymidine -> ADP + dTMP + H+ | cytosol | 2.7.1.145, 2.7.1.21 | E6A31_RS10500 [WP_002289675.1] or EFRG_RS14670 | -
UMP Kinase | ATP + UMP <-> ADP + UDP | cytosol | 2.7.4.14, 2.7.4.22, 2.7.4.4 | (E6A31_RS00440 [WP_002288690.1] or EFRG_RS15485) or (EFRG_RS17305 or WP_002287358.1 or EFRG_RS10180 or WP_025476750.1) | -
Xanthosine hydrolase | H2O + xanthosine -> D-ribose + Xanthine | cytosol | 3.2.2.8 | EFRG_RS12035 or WP_002296444.1 | -
Adenylosuccinate Synthase | L-aspartate + GTP + IMP -> N6-(1,2-Dicarboxyethyl)-AMP + GDP + 2 H+ + phosphate | cytosol | 6.3.4.4 | 565658.4.1887.peg | -
ITPcytidine 5-phosphotransferase | Cytidine + ITP(3-) -> CMP + H+ + IDP(3-) | cytosol | 2.7.4.14 | EFRG_RS11660 or cmk [WP_002294405.1] | -
Nucleoside-Diphosphate Kinase (ATP:IDP) | ATP + IDP(3-) <-> ADP + ITP(3-) | cytosol | 2.7.4.6 | EFRG_RS06680 or WP_002293327.1 | -
Guanylate Kinase (GMP:ATP) | ATP + GMP <-> ADP + GDP | cytosol | 2.7.4.8 | (EFRG_RS10180 or WP_025476750.1 or EFRG_RS17305 or WP_002287358.1) or (WP_025476750.1 or EFRG_RS10180 or WP_002287358.1 or EFRG_RS17305) | -
GMP Reductase | GMP + 2 H+ + NADPH -> IMP + NADP+ + Ammonium | cytosol | 1.7.1.7 | 565658.4.907.peg | -
IMP Dehydrogenase | H2O + IMP + NAD+ -> H+ + NADH + Xanthosine 5-phosphate | cytosol | 1.1.1.205 | 565658.4.1900_19.peg | -
GMP Synthase | ATP + L-glutamine + H2O + Xanthosine 5-phosphate -> AMP + L-glutamate + GMP + 2 H+ + Diphosphate | cytosol | 6.3.5.2 | 565658.4.2650_17.peg | -